Cardiolipin Biosynthesis CL(i-12:0/a-15:0/i-14:0/a-15:0) (SMP0049913, PW050821)

Organism: Homo sapiens
Category: Disease

Summary:
Cardiolipin (CL) is an important component of the inner mitochondrial membrane where it constitutes about 20% of the total lipid composition. It is essential for the optimal function of numerous enzymes that are involved in mitochondrial energy metabolism. (Wikipedia) Cardiolipin biosynthesis occurs mainly in the mitochondria, but there also exists an alternative synthesis route for CDP-diacylglycerol that takes place in the endoplasmic reticulum. This second route may supplement this pathway. All membrane-localized enzymes are coloured dark green in the image. First, dihydroxyacetone phosphate (or glycerone phosphate) from glycolysis is used by the cytosolic enzyme glycerol-3-phosphate dehydrogenase [NAD(+)] to synthesize sn-glycerol 3-phosphate. Second, the mitochondrial outer membrane enzyme glycerol-3-phosphate acyltransferase esterifies an acyl-group to the sn-1 position of sn-glycerol 3-phosphate to form 1-acyl-sn-glycerol 3-phosphate (lysophosphatidic acid or LPA). Third, the enzyme 1-acyl-sn-glycerol-3-phosphate acyltransferase converts LPA into phosphatidic acid (PA or 1,2-diacyl-sn-glycerol 3-phosphate) by esterifying an acyl-group to the sn-2 position of the glycerol backbone. PA is then transferred to the inner mitochondrial membrane to continue cardiolipin synthesis. Fourth, magnesium-dependent phosphatidate cytidylyltransferase catalyzes the conversion of PA into CDP-diacylglycerol. Fifth, CDP-diacylglycerol--glycerol-3-phosphate 3-phosphatidyltransferase synthesizes phosphatidylglycerophosphate (PGP). Sixth, phosphatidylglycerophosphatase and protein-tyrosine phosphatase dephosphorylates PGP to form phosphatidylglycerol (PG). Last, cardiolipin synthase catalyzes the synthesis of cardiolipin by transferring a phosphatidyl group from a second CDP-diacylglycerol to PG. It requires a divalent metal cation cofactor. Newly synthesized cardiolipins undergo remodeling, a process carried out by the enzyme tafazzin. A mutated tafazzin gene disrupts this post-synthetic remodeling and causes Barth syndrome (BTHS), an X-linked human disease (PMID: 16973164). BTHS patients seem to lack acyl specificity and consequently, many potential cardiolipin species can exist (PMID: 16226238).

Steps:
1. NADH + Dihydroxyacetone phosphate + Hydrogen Ion => NAD + Glycerol 3-phosphate; catalyst: Glycerol-3-phosphate dehydrogenase [NAD(+)], cytoplasmic (GPD1)
2. Isododecanoyl-CoA + Glycerol 3-phosphate => Coenzyme A + LPA(i-12:0/0:0); catalyst: Glycerol-3-phosphate acyltransferase 1, mitochondrial (GPAM)
3. LPA(i-12:0/0:0) + Anteisopentadecanoyl-CoA => Coenzyme A + PA(i-12:0/a-15:0); catalyst: 1-acyl-sn-glycerol-3-phosphate acyltransferase epsilon (AGPAT5)
4. Cytidine triphosphate + PA(i-12:0/a-15:0) => CDP-DG(i-12:0/a-15:0) + Pyrophosphate; catalyst: Phosphatidate cytidylyltransferase 2 (CDS2); EC 2.7.7.41
5. CDP-DG(i-12:0/a-15:0) + Glycerol 3-phosphate => Cytidine monophosphate + PGP(i-12:0/a-15:0); catalyst: CDP-diacylglycerol--glycerol-3-phosphate 3-phosphatidyltransferase, mitochondrial (PGS1); EC 2.7.8.5
6. Water + PGP(i-12:0/a-15:0) => PG(i-12:0/a-15:0) + Phosphate; catalyst: Phosphatidylglycerophosphatase and protein-tyrosine phosphatase 1 (PTPMT1)
7. CDP-DG(i-14:0/a-15:0) + PG(i-12:0/a-15:0) => Cytidine monophosphate + CL(i-12:0/a-15:0/i-14:0/a-15:0); catalyst: Cardiolipin synthase (CRLS1)

Linked pathways:
Glycolysis via Dihydroxyacetone phosphate

Proteins:
Phosphatidate cytidylyltransferase 2 (CDS2, O95674); Cardiolipin synthase (CRLS1, Q9UJA2); CDP-diacylglycerol--glycerol-3-phosphate 3-phosphatidyltransferase, mitochondrial (PGS1, Q32NB8); Glycerol-3-phosphate acyltransferase 1, mitochondrial (GPAM, Q9HCL2); Glycerol-3-phosphate dehydrogenase [NAD(+)], cytoplasmic (GPD1, P21695); Phosphatidylglycerophosphatase and protein-tyrosine phosphatase 1 (PTPMT1, Q8WUK0); 1-acyl-sn-glycerol-3-phosphate acyltransferase epsilon (AGPAT5, Q9NUQ2)

Metabolites:
Anteisopentadecanoyl-CoA; CDP-DG(i-12:0/a-15:0); CDP-DG(i-14:0/a-15:0); CL(i-12:0/a-15:0/i-14:0/a-15:0); Coenzyme A; Cytidine monophosphate; Cytidine triphosphate; Dihydroxyacetone phosphate; Glycerol 3-phosphate; Hydrogen Ion; Isododecanoyl-CoA; LPA(i-12:0/0:0); NAD; NADH; PA(i-12:0/a-15:0); PG(i-12:0/a-15:0); PGP(i-12:0/a-15:0); Phosphate; Pyrophosphate; Water

References:
PMID 16678169, PMID 21173190, PMID 22409430, PMID 18238778, PMID 16460752, PMID 24549054, PMID 7772607, PMID 14702039, PMID 17974005